Purine catabolism in Lactobacillus reuteri MM4 1A
Subsystem of AGORA2 Lactobacillus reuteri MM4 1A, a genome-scale metabolic model of Lactobacillus reuteri MM4 1A, version 2.01. It holds 9 reactions and 9 genes.
Reactions are grouped by the subsystem they have in other AGORA2 strains.

1. 5aizc decarboxylase, EC 4.1.1.21
   5-amino-1-(5-phospho-D-ribosyl)imidazole-4-carboxylate + H+ → 5-amino-1-(5-phospho-D-ribosyl)imidazole + CO2  (cytoplasm)
   Genes: (548485.3.peg.14 and 548485.3.peg.15) or 548485.3.peg.819
   MetaNetX MNXR81638

2. adenosine hydrolase, EC 3.2.2.8
   Adenosine + H2O → Adenine + D-ribose  (cytoplasm)
   Genes: 548485.3.peg.1219 or 548485.3.peg.181 or 548485.3.peg.48
   MetaNetX MNXR68287

3. Purine-Nucleoside Phosphorylase (Deoxyadenosine), EC 2.4.2.1
   2-deoxyadenosine + phosphate ⇌ 2-Deoxy-D-ribose 1-phosphate + Adenine  (cytoplasm)
   Genes: 548485.3.peg.35
   Rhea 27745; KEGG R02557; MetaNetX MNXR103344

4. Purine-Nucleoside Phosphorylase (Deoxyguanosine), EC 2.4.2.1, 2.4.2.4
   Deoxyguanosine + phosphate ⇌ 2-Deoxy-D-ribose 1-phosphate + Guanine  (cytoplasm)
   Genes: 548485.3.peg.35
   Rhea 27741; KEGG R01969; MetaNetX MNXR103346

5. Purine-Nucleoside Phosphorylase (Deoxyinosine), EC 2.4.2.1, 2.4.2.4
   Deoxyinosine + phosphate ⇌ 2-Deoxy-D-ribose 1-phosphate + Hypoxanthine  (cytoplasm)
   Genes: 548485.3.peg.35
   Rhea 27753; KEGG R02748; MetaNetX MNXR103348

6. Purine-Nucleoside Phosphorylase (Inosine), EC 2.4.2.1, 2.4.2.15
   Inosine + phosphate ⇌ Hypoxanthine + alpha-D-Ribose 1-phosphate  (cytoplasm)
   Genes: 548485.3.peg.35
   Rhea 27649; KEGG R01863; MetaNetX MNXR103347

7. Purine-Nucleoside Phosphorylase (Guanosine), EC 2.4.2.1, 2.4.2.15
   Guanosine + phosphate ⇌ Guanine + alpha-D-Ribose 1-phosphate  (cytoplasm)
   Genes: 548485.3.peg.35
   Rhea 13236; KEGG R02147; MetaNetX MNXR103345

8. 5-Nucleotidase (IMP), EC 3.1.3.5, 3.1.3.99
   H2O + IMP → Inosine + phosphate  (cytoplasm)
   Genes: 548485.3.peg.964
   Rhea 27721; KEGG R01126; MetaNetX MNXR102030

9. xanthine phosphoribosyltransferase, EC 2.4.2.22, 2.4.2.8
   5-Phospho-alpha-D-ribose 1-diphosphate + Xanthine → Diphosphate + Xanthosine 5-phosphate  (cytoplasm)
   Genes: 548485.3.818.peg
   KEGG R02142; MetaNetX MNXR105243

Genes: 548485.3.peg.14, 548485.3.peg.15, 548485.3.peg.819, 548485.3.peg.1219, 548485.3.peg.181, 548485.3.peg.48, 548485.3.peg.964, 548485.3.peg.35, 548485.3.818.peg